One subsystem of Path2Models BMID000000141724, a genome-scale metabolic model of Methylomonas methanica (strain MC09): 57 reactions and 82 genes.
The model assigns no subsystems; reactions are grouped by the KEGG pathway of their KEGG reaction, so a group may be only a fragment of its pathway. Arrows are two-way because the pipeline did not curate directions.

reaction | equation | compartment | EC | gene rule | PMID
L-Glutamate:ammonia ligase (ADP-forming) | H(+) + L-glutamine zwitterion + ADP + phosphate ⇌ NH4(+) + ATP + L-glutamate | intracellular | 6.3.1.2 | Metme_1476 or Metme_2934 or MetaCyc_GH4A_1497_MONOMER or MetaCyc_GH4A_2959_MONOMER | -
L-glutamate:NAD+ oxidoreductase (deaminating) | H2O + NAD(+) + L-glutamate ⇌ H(+) + NADH(2-) + NH4(+) + 2-oxoglutarate | intracellular | 1.4.1.2, 1.4.1.3, 1.4.1.4 | Metme_3745 or Metme_1630 or Metme_2593 or MetaCyc_GH4A_3778_MONOMER | -
N2-Acetyl-L-ornithine:2-oxoglutarate aminotransferase | 2-oxoglutarate + N(2)-acetyl-L-ornithine zwitterion ⇌ 2-acetamido-5-oxopentanoate + L-glutamate | intracellular | 2.6.1.11 | Metme_2556 or MetaCyc_GH4A_2579_MONOMER or MetaCyc_GH4A_3504_MONOMER | -
N-acetyl-L-glutamate-5-semialdehyde:NADP+ 5-oxidoreductase (phosphrylating) | H(+) + N-acetyl-L-gamma-glutamyl phosphate(3-) + NADPH ⇌ 2-acetamido-5-oxopentanoate + NADP(+) + phosphate | intracellular | 1.2.1.38 | Metme_0791 or MetaCyc_GH4A_806_MONOMER | -
(S)-1-pyrroline-5-carboxylate:NADP+ oxidoreductase | 2 H2O + (S)-1-pyrroline-5-carboxylate + NADP(+) ⇌ H(+) + NADPH + L-glutamate | intracellular | 1.5.1.12 | Metme_4105 or MetaCyc_GH4A_4150_MONOMER | -
(S)-1-pyrroline-5-carboxylate:NAD+ oxidoreductase | 2 H2O + (S)-1-pyrroline-5-carboxylate + NAD(+) ⇌ H(+) + NADH(2-) + L-glutamate | intracellular | 1.5.1.-, 1.5.1.12 | Metme_4105 | -
acetyl-CoA:L-glutamate N-acetyltransferase | H(+) + CoA + N-acetyl-L-glutamate(2-) ⇌ acetyl-CoA(4-) + L-glutamate | intracellular | 2.1.4.1, 2.3.1.1 | Metme_0466 or Metme_3712 or MetaCyc_GH4A_474_MONOMER or MetaCyc_GH4A_3745_MONOMER | -
N2-Acetyl-L-ornithine:L-glutamate N-acetyltransferase | L-ornithinium(1+) + N-acetyl-L-glutamate(2-) ⇌ N(2)-acetyl-L-ornithine zwitterion + L-glutamate | intracellular | 2.3.1.35 | Metme_0466 or MetaCyc_GH4A_474_MONOMER | -
N2-Acetyl-L-ornithine amidohydrolase | H2O + N(2)-acetyl-L-ornithine zwitterion ⇌ L-ornithinium(1+) + acetate | intracellular | 3.5.1.14, 3.5.1.16 | Metme_0466 or MetaCyc_GH4A_3856_MONOMER | -
L-Ornithine:2-oxo-acid aminotransferase | L-ornithinium(1+) + 2-oxoglutarate ⇌ L-glutamic 5-semialdehyde zwitterion + L-glutamate | intracellular | 2.6.1.13 | Metme_3476 or MetaCyc_GH4A_2579_MONOMER | -
L-Glutamate 5-semialdehyde:NAD+ oxidoreductase | H2O + L-glutamic 5-semialdehyde zwitterion + NAD(+) ⇌ 2 H(+) + NADH(2-) + L-glutamate | intracellular | 1.5.1.12 | Metme_4105 | -
L-erythro-4-hydroxyglutamate:2-oxoglutarate aminotransferase | 2-oxoglutarate + 4-hydroxy-L-glutamate(1-) ⇌ L-glutamate + D-4-hydroxy-2-oxoglutarate | intracellular | 2.6.1.1, 2.6.1.23 | Metme_2593 or Metme_1535 | -
D-Aspartate:2-oxoglutarate aminotransferase | 4-hydroxy-L-glutamate(1-) + oxaloacetate ⇌ D-4-hydroxy-2-oxoglutarate + D-aspartate(1-) | intracellular | 2.6.1.21 | Metme_1535 or Metme_2593 | -
D-4-Hydroxy-2-oxoglutarate glyoxylate-lyase | pyruvate + glyoxylate ⇌ D-4-hydroxy-2-oxoglutarate | intracellular | 4.1.1.3, 4.1.2.14, 4.1.3.16 | Metme_2679 or Metme_2680 or Metme_2681 or Metme_2914 | -
ATP:L-glutamate 5-phosphotransferase | ATP + L-glutamate ⇌ L-gamma-glutamyl phosphate(2-) + ADP | intracellular | 2.7.2.11 | Metme_3335 or MetaCyc_GH4A_2298_MONOMER or MetaCyc_GH4A_3361_MONOMER | -
L-glutamate-5-semialdehyde:NADP+ 5-oxidoreductase (phosphorylating) | H(+) + L-gamma-glutamyl phosphate(2-) + NADPH ⇌ L-glutamic 5-semialdehyde zwitterion + NADP(+) + phosphate | intracellular | 1.2.1.41 | Metme_1612 or MetaCyc_GH4A_1633_MONOMER or MetaCyc_GH4A_4659_MONOMER | -
R03314 | H(+) + H2O + (S)-1-pyrroline-5-carboxylate ⇌ L-glutamic 5-semialdehyde zwitterion | intracellular | - | - | -
L-Proline:NADP+ 5-oxidoreductase | 2 H(+) + (S)-1-pyrroline-5-carboxylate + NADPH ⇌ L-proline + NADP(+) | intracellular | 1.5.1.2 | Metme_3329 or Metme_4105 or MetaCyc_GH4A_3355_MONOMER | -
trans-4-Hydroxy-L-proline:NADP+ 5-oxidoreductase | H(+) + H(+) + NADPH + 1-pyrroline-3-hydroxy-5-carboxylate ⇌ NADP(+) + trans-4-hydroxy-L-proline zwitterion | intracellular | 1.5.1.12, 1.5.1.2 | Metme_3329 | -
L-Proline,2-oxoglutarate:oxygen oxidoreductase (4-hydroxylating) | CO(2) + succinate(2-) + trans-4-hydroxy-L-proline zwitterion ⇌ L-proline + 2-oxoglutarate + dioxygen | intracellular | 1.14.11.-, 1.14.11.2, 1.14.11.29 | Metme_0168 or MetaCyc_GH4A_154_MONOMER or MetaCyc_GH4A_3695_MONOMER | -
L-Glutamate:NADP+ oxidoreductase (deaminating) | H2O + NADP(+) + L-glutamate ⇌ H(+) + NH4(+) + 2-oxoglutarate + NADPH | intracellular | 1.4.1.13, 1.4.1.2, 1.4.1.3, 1.4.1.4 | Metme_1630 or Metme_2593 or Metme_3745 | -
N2-succinyl-L-ornithine:2-oxoglutarate 5-aminotransferase | N(2)-succinyl-L-ornithinate(1-) + 2-oxoglutarate ⇌ N-succinyl-L-glutamic 5-semialdehyde(2-) + L-glutamate | intracellular | 2.6.1.81 | MetaCyc_GH4A_2579_MONOMER | -
L-Glutamine amidohydrolase | H2O + L-glutamine zwitterion ⇌ NH4(+) + L-glutamate | intracellular | 1.4.1.13, 1.4.7.1, 3.5.1.2, 3.5.1.38, 4.3.3.6, 6.3.5.4, 6.3.5.5 | Metme_1476 or Metme_2934 or MetaCyc_GH4A_1191_MONOMER or MetaCyc_GH4A_1365_MONOMER or MetaCyc_GH4A_3658_MONOMER or MetaCyc_GH4A_3696_MONOMER or MetaCyc_GH4A_4602_MONOMER or MetaCyc_GH4A_1188_MONOMER or MetaCyc_GH4A_1357_MONOMER or MetaCyc_GH4A_1651_MONOMER or MetaCyc_GH4A_3244_MONOMER or MetaCyc_GH4A_3323_MONOMER or MetaCyc_GH4A_3682_MONOMER | -
N-succinyl-L-glutamate amidohydrolase | succinate(2-) + L-glutamate ⇌ N-(3-carboxylatopropanoyl)-L-glutamate(3-) + H2O | intracellular | 3.5.1.96 | MetaCyc_GH4A_1565_MONOMER | -
N-succinyl-L-glutamate 5-semialdehyde:NAD+ oxidoreductase | 2 H(+) + NADH(2-) + N-(3-carboxylatopropanoyl)-L-glutamate(3-) ⇌ N-succinyl-L-glutamic 5-semialdehyde(2-) + H2O + NAD(+) | intracellular | 1.2.1.71 | MetaCyc_GH4A_3806_MONOMER | -
L-Proline:NAD+ 5-oxidoreductase | H(+) + H(+) + NADH(2-) + (S)-1-pyrroline-5-carboxylate ⇌ L-proline + NAD(+) | intracellular | 1.5.1.2, 1.5.99.8 | Metme_3329 or Metme_4105 | -
trans-4-Hydroxy-L-proline:NAD+ 5-oxidoreductase | H(+) + H(+) + NADH(2-) + 1-pyrroline-3-hydroxy-5-carboxylate ⇌ NAD(+) + trans-4-hydroxy-L-proline zwitterion | intracellular | 1.5.1.12, 1.5.1.2 | Metme_3329 | -
trans-4-Hydroxy-L-proline:(acceptor) oxidoreductase | H(+) + FADH2 + 1-pyrroline-3-hydroxy-5-carboxylate ⇌ trans-4-hydroxy-L-proline zwitterion + FAD | intracellular | 1.5.-.-, 1.5.1.12, 1.5.99.8 | Metme_3329 | -
L-1-Pyrroline-3-hydroxy-5-carboxylate:NAD+ oxidoreductase | 2 H2O + NAD(+) + 1-pyrroline-3-hydroxy-5-carboxylate ⇌ H(+) + NADH(2-) + 4-hydroxy-L-glutamate(1-) | intracellular | 1.5.1.-, 1.5.1.12 | Metme_4105 or MetaCyc_GH4A_4150_MONOMER | -
L-1-Pyrroline-3-hydroxy-5-carboxylate:NADP+ oxidoreductase | 2 H2O + NADP(+) + 1-pyrroline-3-hydroxy-5-carboxylate ⇌ H(+) + 4-hydroxy-L-glutamate(1-) + NADPH | intracellular | 1.5.1.12 | Metme_4105 | -
L-erythro-4-Hydroxyglutamate:NAD+ oxidoreductase | H2O + L-4-hydroxyglutamate semialdehyde + NAD(+) ⇌ 2 H(+) + NADH(2-) + 4-hydroxy-L-glutamate(1-) | intracellular | 1.5.1.12, 1.5.99.8 | Metme_4105 | -
N4-Acetylaminobutanal:NAD+ oxidoreductase | 2 H(+) + NADH(2-) + 4-acetamidobutanoate ⇌ 4-acetamidobutanal + H2O + NAD(+) | intracellular | 1.2.1.3 | MetaCyc_GH4A_3806_MONOMER | -
N-Acetylputrescine:oxygen oxidoreductase(deaminating)(flavin-containing) | H(+) + NH4(+) + 4-acetamidobutanal + hydrogen peroxide ⇌ H(+) + N-acetylputrescinium + H2O + dioxygen | intracellular | 1.4.3.4 | Metme_2209 | -
N-(omega)-Hydroxyarginine,NADPH:oxygen oxidoreductase (nitric-oxide-forming) | H(+) + 2 H2O + 2 L-citrulline zwitterion + 2 nitric oxide + NADP(+) ⇌ 2 H(+) + 2 N(omega)-hydroxyarginine + 2 dioxygen + NADPH | intracellular | 1.14.13.165, 1.14.13.39 | MetaCyc_GH4A_1645_MONOMER | -
L-Arginine,NADPH:oxygen oxidoreductase (N-(omega)-hydroxyarginine-forming) | H(+) + dioxygen + NADPH + L-argininium(1+) ⇌ H(+) + N(omega)-hydroxyarginine + H2O + NADP(+) | intracellular | 1.14.13.165, 1.14.13.39 | MetaCyc_GH4A_1645_MONOMER | -
L-Arginine,NADPH:oxygen oxidoreductase (nitric-oxide-forming) | 4 H2O + 2 L-citrulline zwitterion + 2 nitric oxide + 3 NADP(+) ⇌ H(+) + 4 dioxygen + 3 NADPH + 2 L-argininium(1+) | intracellular | 1.14.13.165, 1.14.13.39 | MetaCyc_GH4A_1645_MONOMER | -
2-(Nomega-L-arginino)succinate arginine-lyase (fumarate-forming) | L-argininium(1+) + fumarate(2-) ⇌ (N(omega)-L-arginino)succinate(1-) | intracellular | 4.3.2.1 | Metme_3711 or MetaCyc_GH4A_3744_MONOMER | -
L-Citrulline:L-aspartate ligase (AMP-forming) | H(+) + diphosphate(3-) + AMP + (N(omega)-L-arginino)succinate(1-) ⇌ L-citrulline zwitterion + ATP + L-aspartate(1-) | intracellular | 6.3.4.5 | Metme_3720 or MetaCyc_GH4A_3753_MONOMER | -
Carbamoyl-phosphate:L-ornithine carbamoyltransferase | H(+) + L-citrulline zwitterion + phosphate ⇌ L-ornithinium(1+) + carbamoyl phosphate(2-) | intracellular | 2.1.3.3 | MetaCyc_GH4A_2580_MONOMER | -
L-Arginine amidinohydrolase | H2O + L-argininium(1+) ⇌ L-ornithinium(1+) + urea | intracellular | 3.5.3.1 | - | -
Urea amidohydrolase | 2 H(+) + urea + H2O ⇌ CO(2) + 2 NH4(+) | intracellular | 3.5.1.5 | Metme_2537 or Metme_2539 or Metme_2540 or MetaCyc_GH4A_2560_MONOMER or MetaCyc_GH4A_2562_MONOMER or MetaCyc_GH4A_2563_MONOMER | -
S-adenosyl-L-methionine carboxy-lyase [(5-deoxy-5-adenosyl)(3-aminopropyl)methylsulfonium-forming] | H(+) + S-adenosyl-L-methionine ⇌ CO(2) + S-adenosylmethioninaminium | intracellular | 4.1.1.50 | Metme_4443 or MetaCyc_GH4A_4493_MONOMER | -
S-adenosylmethioninamine:putrescine 3-aminopropyltransferase | H(+) + spermidine(3+) + 5'-S-methyl-5'-thioadenosine ⇌ putrescine + S-adenosylmethioninaminium | intracellular | 2.5.1.16 | Metme_0196 or Metme_2207 or MetaCyc_GH4A_196_MONOMER | -
S-adenosylmethioninamine:spermidine 3-aminopropyltransferase | H(+) + 5'-S-methyl-5'-thioadenosine + spermine(4+) ⇌ spermidine(3+) + S-adenosylmethioninaminium | intracellular | 2.5.1.16, 2.5.1.22 | Metme_0196 or Metme_2207 or MetaCyc_GH4A_2230_MONOMER or MetaCyc_GH4A_2785_MONOMER | -
carboxyspermidine carboxy-lyase (spermidine-forming) | H(+) + carboxyspermidine ⇌ spermidine(3+) + CO(2) | intracellular | 4.1.1.-, 4.1.1.96 | Metme_2585 | -
L-arginine carboxy-lyase (agmatine-forming) | H(+) + L-argininium(1+) ⇌ CO(2) + agmatinium(2+) | intracellular | 4.1.1.19 | Metme_0197 or MetaCyc_GH4A_2733_MONOMER or MetaCyc_GH4A_197_MONOMER | -
Agmatine iminohydrolase | H2O + agmatinium(2+) ⇌ N-carbamoylputrescinium(1+) + NH4(+) | intracellular | 3.5.3.12 | MetaCyc_GH4A_1392_MONOMER | -
N-Carbamoylputrescine amidohydrolase | 2 H(+) + N-carbamoylputrescinium(1+) + H2O ⇌ putrescine + CO(2) + NH4(+) | intracellular | 3.5.1.53 | Metme_1370 or MetaCyc_GH4A_1391_MONOMER | -
carboxynorspermidine carboxy-lyase (norspermidine-forming) | H(+) + carboxynorspermidine ⇌ CO(2) + bis(3-azaniumylpropyl)azanium | intracellular | 4.1.1.-, 4.1.1.96 | Metme_2585 | -
L-Arginine:oxygen 2-oxidoreductase (decarboxylating) | dioxygen + L-argininium(1+) ⇌ CO(2) + H2O + 4-guanidiniumylbutanamide(1+) | intracellular | 1.13.12.1 | MetaCyc_GH4A_2733_MONOMER | -
N2-succinyl-L-arginine iminohydrolase (decarboxylating) | 2 H(+) + N(2)-(3-carboxylatopropionyl)-L-arginine(1-) + 2 H2O ⇌ N(2)-succinyl-L-ornithinate(1-) + CO(2) + 2 NH4(+) | intracellular | 2.6.1.69, 3.5.3.23 | - | -
ATP:carbamate phosphotransferase | 2 H(+) + carbamoyl phosphate(2-) + ADP ⇌ CO(2) + NH4(+) + ATP | intracellular | 2.7.2.2 | - | -
Carbon-dioxide:ammonia ligase (ADP-forming,carbamate-phosphorylating) | 3 H(+) + carbamoyl phosphate(2-) + 2 ADP + phosphate ⇌ CO(2) + NH4(+) + H2O + 2 ATP | intracellular | 6.3.4.16 | MetaCyc_GH4A_3322_MONOMER | -
Creatinine iminohydrolase | H(+) + creatinine + H2O ⇌ NH4(+) + N-methylhydantoin | intracellular | 3.5.4.1, 3.5.4.21 | Metme_4594 | -
L-proline:(acceptor) oxidoreductase | H(+) + AH2 + (S)-1-pyrroline-5-carboxylate ⇌ L-proline + an oxidized electron acceptor | intracellular | 1.5.99.8 | Metme_4105 or Metme_3329 | -
R00135 | H2O + a peptide ⇌ L-proline + a peptide | intracellular | 3.4.11.5 | Metme_0740 | -
ATP:N-acetyl-L-glutamate 5-phosphotransferase | ATP + N-acetyl-L-glutamate(2-) ⇌ N-acetyl-L-gamma-glutamyl phosphate(3-) + ADP | intracellular | 2.7.2.8 | Metme_3326 or MetaCyc_GH4A_3352_MONOMER | -

Subsystem: Arginine and proline metabolism